One subsystem of rk_E_siliculosus (natJimenez/eukaryo_methods), a genome-scale metabolic model of an organism or community that the file does not name: 10 reactions and 10 genes.
The model file names no subsystems; reactions are grouped by the subsystem or pathway that their identifiers have in BiGG, VMH, KEGG or MetaCyc, so a group may be only a fragment of its pathway.

1. steroyl-CoA,hydrogen-donor:oxygen oxidoreductase, EC 1.14.19.1
   Oxygen + 2 H+ + Stearoyl-CoA + 2 Ferrocytochrome b5 -> 2 H2O + Oleoyl-CoA + 2 Ferricytochrome b5  (system)
   Genes: CBN77918.1
   Note: Included by getKEGGModelForOrganism (using HMMs)

2. linoleoyl-CoA,ferrocytochrome b5:oxygen oxidoreductase (6,7 cis-dehydrogenating), EC 1.14.19.3
   Oxygen + 2 H+ + 2 Ferrocytochrome b5 + Linoleoyl-CoA <-> 2 H2O + 2 Ferricytochrome b5 + gamma-Linolenoyl-CoA  (system)
   Genes: CBJ29129.1
   Note: Included by getKEGGModelForOrganism (using HMMs)

3. MNXR94939, EC 2.3.1.199
   Malonyl-CoA + Palmitoyl-CoA -> CoA + CO2 + 3-Oxostearoyl-CoA  (system)
   Genes: CBN78890.1
   Note: Included by getKEGGModelForOrganism (using HMMs)

4. 3-hydroxyoctadecanoyl-CoA:NADP+ oxidoreductase, EC 1.1.1.330
   NADPH + H+ + 3-Oxostearoyl-CoA -> NADP+ + 3-Hydroxyoctadecanoyl-CoA  (system)
   Genes: CBJ30207.1 or CBJ29173.1
   Note: Included by getKEGGModelForOrganism (using HMMs)

5. MNXR103466, EC 4.2.1.134
   3-Hydroxyoctadecanoyl-CoA -> H2O + (2E)-Octadecenoyl-CoA  (system)
   Genes: CBJ30081.1 or CBJ26346.1
   Note: Included by getKEGGModelForOrganism (using HMMs)

6. alpha-linolenoyl-CoA,ferrocytochrome b5:oxygen oxidoreductase (6,7 cis-dehydrogenating), EC 1.14.19.3
   Oxygen + 2 H+ + 2 Ferrocytochrome b5 + (9Z,12Z,15Z)-Octadecatrienoyl-CoA -> 2 H2O + 2 Ferricytochrome b5 + (6Z,9Z,12Z,15Z)-Octadecatetraenoyl-CoA  (system)
   Genes: CBJ29129.1
   Note: Included by getKEGGModelForOrganism (using HMMs)

7. (6Z,9Z,12Z,15Z,18Z,21Z)-tetracosahexaenoyl-CoA:oxygen 2-oxidoreductase, EC 1.3.3.6
   Oxygen + (6Z,9Z,12Z,15Z,18Z,21Z)-Tetracosahexaenoyl-CoA -> Hydrogen peroxide + (2E,6Z,9Z,12Z,15Z,18Z,21Z)-Tetracosaheptaenoyl-CoA  (system)
   Genes: CBN76282.1 or CBJ32604.1
   Note: Included by getKEGGModelForOrganism (using HMMs)

8. (4Z,7Z,10Z,13Z,16Z,19Z)-docosahexaenoyl-CoA:acetyl-CoA C-acyltransferase, EC 2.3.1.16, 2.3.1.176
   Acetyl-CoA + (4Z,7Z,10Z,13Z,16Z,19Z)-Docosahexaenoyl-CoA <-> CoA + (6Z,9Z,12Z,15Z,18Z,21Z)-3-Oxotetracosahexaenoyl-CoA  (system)
   Genes: CBJ49265.1
   Note: Included by getKEGGModelForOrganism (using HMMs)

9. (6Z,9Z,12Z,15Z,18Z)-tetracosapentaenoyl-CoA:oxygen 2-oxidoreductase, EC 1.3.3.6
   Oxygen + (6Z,9Z,12Z,15Z,18Z)-Tetracosapentaenoyl-CoA -> Hydrogen peroxide + (2E,6Z,9Z,12Z,15Z,18Z)-Tetracosahexaenoyl-CoA  (system)
   Genes: CBN76282.1 or CBJ32604.1
   Note: Included by getKEGGModelForOrganism (using HMMs)

10. (4Z,7Z,10Z,13Z,16Z)-docosapentaenoyl-CoA:acetyl-CoA C-acyltransferase, EC 2.3.1.16, 2.3.1.176
   Acetyl-CoA + (4Z,7Z,10Z,13Z,16Z)-Docosapentaenoyl-CoA <-> CoA + (6Z,9Z,12Z,15Z,18Z)-3-Oxotetracosapentaenoyl-CoA  (system)
   Genes: CBJ49265.1
   Note: Included by getKEGGModelForOrganism (using HMMs)

Subsystem: Biosynthesis of unsaturated fatty acids